A KEGG organism pathway
Organism: Pseudomonas sp. MPC6
Derived from the reference map by orthology, which does not show that the pathway is active here.
Only part of this genome's gene assignments is listed here.

Reactions:
- O-Phospho-L-serine => L-Serine. O-Phospho-L-serine + H2O <=> L-Serine + Orthophosphate (R00582, EC 3.1.3.3). Catalysed by phosphoserine phosphatase: serB (ELQ88_04920).

This pathway is Methane metabolism - Pseudomonas sp. MPC6.
KEGG pathway psmp00680
Class: Metabolism > Energy metabolism

Methane is metabolized principally by methanotrophs and methanogens in the global carbon cycle. Methanotrophs consume methane as the only source of carbon, while methanogens produce methane as a metabolic byproduct. Methylotrophs, which are microorganisms that can obtain energy for growth by oxidizing one-carbon compounds, such as methanol and methane, are situated between methanotrophs and methanogens. Methanogens can obtain energy for growth by converting a limited number of substrates to methane under anaerobic conditions. Three types of methanogenic pathways are known: CO2 to methane, methanol to methane, and acetate to methane. Methanogens use 2-mercaptoethanesulfonate (CoM; coenzyme M) as the terminal methyl carrier in methanogenesis and have four enzymes for CoM biosynthesis. Coenzyme B-Coenzyme M heterodisulfide reductase (Hdr), requiring for the final reaction steps of methanogenic pathway, is divided into two types: cytoplasmic HdrABC in most methanogens and membrane-bound HdrED in Methanosarcina species. In methanotrophs and methyltrophs methane is oxidized to form formaldehyde, which is at the diverging point for further oxidation to CO2 for energy source and assimilation for biosynthesis. There are three pathways that convert formaldehyde to C2 or C3 compounds: serine pathway, ribulose monophosphate pathway, and xylulose monophosphate pathway. The first two pathways are found in prokaryotes and the third is found in yeast. As a special case of methylotrophs, various amines can be used as carbon sources in trimethylamine metabolism.
